MetaCyc:ketogenesis in an organism or community that the file does not name
Subsystem of Model Exported from COBRA Toolbox (emilpaulitz/PCM), a genome-scale metabolic model of an organism or community that the file does not name. It holds 3 reactions and 12 genes.

1. acetyl-CoA:acetyl-CoA C-acetyltransferase (R00238), EC 2.3.1.16, 2.3.1.9
   2 [FA0705] CoA 2:0 [Acetyl coenzyme A] + 4 H+, proton <=> Coenzyme A + Acetoacetyl-CoA  (chloroplast)
   Genes: lcl_CM022215.1_prot_KAF7005883.1_580 or lcl_CM022216.1_prot_KAF7013196.1_414 or lcl_CM022223.1_prot_KAF7058388.1_2115 or lcl_CM022224.1_prot_KAF7065016.1_2199 or lcl_CM022224.1_prot_KAF7065017.1_2198
   Note: Evidence and GPR from Uniprot or BRENDA

2. acetyl-CoA:acetoacetyl-CoA C-acetyltransferase (thioester-hydrolysing, carboxymethyl-forming) (R01978), EC 2.3.3.10
   H2O, water + [FA0705] CoA 2:0 [Acetyl coenzyme A] + Acetoacetyl-CoA => Coenzyme A + (S)-3-Hydroxy-3-methylglutaryl-CoA  (chloroplast)
   Genes: Potri.003G120300 or Potri.001G111700 or Potri.003G120400
   Note: Evidence and GPR from Uniprot or BRENDA

3. (S)-3-hydroxy-3-methylglutaryl-CoA acetoacetate-lyase (acetyl-CoA-forming) (R01360), EC 4.1.3.4
   (S)-3-Hydroxy-3-methylglutaryl-CoA => [FA0705] CoA 2:0 [Acetyl coenzyme A] + 4 H+, proton + Acetoacetate  (chloroplast)
   Genes: Potri.001G274100 or Potri.009G068600 or Potri.006G036800 or Potri.016G035100
   Note: Evidence and GPR from Uniprot or BRENDA